Lipopolysaccharide biosynthesis in Streptococcus constellatus subsp constellatus SK53
Subsystem of AGORA2 Streptococcus constellatus subsp constellatus SK53, a genome-scale metabolic model of Streptococcus constellatus subsp constellatus SK53, version 2.01. It holds 3 reactions and 3 genes.

1. glucosyltransferase III (LPS core synthesis), EC 2.4.1.-
   glucosyl-galactosyl-glucosyl-inner core oligosaccharide lipid A + UDPglucose -> glucosyl-glucosyl-galactosyl-glucosyl-inner core oligosaccharide lipid A + H+ + UDP  (cytosol)
   Genes: g.24158.CDS.1540

2. 3-deoxy-manno-octulosonate cytidylyltransferase, EC 2.7.7.38
   CTP + 3-Deoxy-D-manno-2-octulosonate -> CMP-3-deoxy-D-manno-octulosonate + Diphosphate  (cytosol)
   Genes: g.24158.CDS.744

3. dTDP-4-dehydrorhamnose reductase, reversible, EC 1.1.1.133
   dTDP-4-dehydro-6-deoxy-L-mannose(2-) + H+ + NADPH <-> dTDP-L-rhamnose + NADP+  (cytosol)
   Genes: g.24158.CDS.1423 or g.24158.CDS.1423

Genes: g.24158.CDS.1540, g.24158.CDS.744, g.24158.CDS.1423